Histidine metabolism in an organism or community that the file does not name
Subsystem of bin89.mdl (vicru93/Community-scale-metabolic-modelling-in-AD), a genome-scale metabolic model of an organism or community that the file does not name. It holds 16 reactions and 14 genes.
The model file names no subsystems; reactions are grouped by the subsystem or pathway that their identifiers have in BiGG, VMH, KEGG or MetaCyc, so a group may be only a fragment of its pathway.

1. 4-imidazolone-5-propanoate amidohydrolase (rxn01642_c0), EC 3.5.2.7
   H2O + H+ + 4-Imidazolone-5-propanoate -> N-Formimino-L-glutamate  (cytosol)
   Genes: bin89.fa_assembly.RAST.CDS.2849_mRNA and bin89.fa_assembly.RAST.CDS.2849

2. 5-Formiminotetrahydrofolate:L-glutamate N-formiminotransferase (rxn01641_c0), EC 2.1.2.5
   L-Glutamate + 5-Formiminotetrahydrofolate <-> Tetrahydrofolate + N-Formimino-L-glutamate  (cytosol)
   Genes: (bin89.fa_assembly.RAST.CDS.2312 and bin89.fa_assembly.RAST.CDS.2848) or (bin89.fa_assembly.RAST.CDS.2312 and bin89.fa_assembly.RAST.CDS.2848)

3. Imidazole acetaldehyde:NAD+ oxidoreductase (rxn02853_c0), EC 1.2.1.3
   H2O + NAD + Imidazole acetaldehyde -> NADH + 2 H+ + 4-Imidazoleacetate  (cytosol)
   Genes: bin89.fa_assembly.RAST.CDS.1834 and bin89.fa_assembly.RAST.CDS.1834_mRNA

4. 4,5-Dihydro-4-oxo-5-imidazolepropanoate hydro-lyase (rxn02085_c0), EC 4.2.1.49
   H+ + 4-Imidazolone-5-propanoate <-> H2O + Urocanate  (cytosol)
   Genes: bin89.fa_assembly.RAST.CDS.1417_mRNA and bin89.fa_assembly.RAST.CDS.1417

5. 1-(5-phospho-D-ribosyl)-ATP:diphosphate phospho-alpha-D-ribosyl-transferase (rxn00789_c0), EC 2.4.2.17
   ATP + PRPP -> Phosphoribosyl-ATP + PPi + H+  (cytosol)

6. Phosphoribosyl-ATP pyrophosphohydrolase (rxn02834_c0), EC 3.6.1.31
   H2O + Phosphoribosyl-ATP -> PPi + 2 H+ + Phosphoribosyl-AMP  (cytosol)

7. 1-(5-phospho-D-ribosyl)-AMP 1,6-hydrolase (rxn02835_c0), EC 3.5.4.19
   Phosphoribosyl-AMP + H2O -> phosphoribosylformiminoaicar-phosphate  (cytosol)

8. N-(5'-Phospho-D-ribosylformimino)-5-amino-1- (5''-phospho-D-ribosyl)-4-imidazolecarboxamide ketol-isomerase (rxn03175_c0), EC 5.3.1.16
   H+ + phosphoribosylformiminoaicar-phosphate -> phosphoribulosylformimino-AICAR-phosphate  (cytosol)

9. Imidazole-glycerol-3-phosphate synthase (rxn03135_c0), EC 2.4.2.-, 4.3.2.10, 4.1.3.-
   L-Glutamine + phosphoribulosylformimino-AICAR-phosphate -> D-erythro-imidazol-glycerol-phosphate + L-Glutamate + 2 H+ + AICAR  (cytosol)

10. N-Formimino-L-glutamate formiminohydrolase (rxn01639_c0), EC 3.5.3.8
   L-Glutamate + Formamide -> H2O + N-Formimino-L-glutamate  (cytosol)
   Genes: bin89.fa_assembly.RAST.CDS.604_mRNA and bin89.fa_assembly.RAST.CDS.604

11. 5-Amino-2-oxopentanoate:2-oxoglutarate aminotransferase (rxn02320_c0), EC 2.6.1.9
   imidazole acetol-phosphate + L-Glutamate -> 2-Oxoglutarate + L-histidinol-phosphate  (cytosol)

12. L-Histidinol-phosphate phosphohydrolase (rxn02160_c0), EC 3.1.3.15
   H2O + L-histidinol-phosphate -> Phosphate + L-Histidinol  (cytosol)
   Genes: bin89.fa_assembly.RAST.CDS.338_mRNA and bin89.fa_assembly.RAST.CDS.338

13. L-Histidinol:NAD+ oxidoreductase (rxn02159_c0), EC 1.1.1.23
   NAD + L-Histidinol -> L-Histidinal + NADH + H+  (cytosol)

14. L-Histidinal:NAD+ oxidoreductase (rxn00863_c0), EC 1.1.1.23
   H2O + NAD + L-Histidinal -> NADH + 2 H+ + L-Histidine  (cytosol)

15. L-histidine ammonia-lyase (urocanate-forming) (rxn00867_c0), EC 4.3.1.3
   L-Histidine -> NH3 + Urocanate  (cytosol)
   Genes: bin89.fa_assembly.RAST.CDS.1388_mRNA and bin89.fa_assembly.RAST.CDS.1388

16. D-erythro-1-(Imidazol-4-yl)glycerol 3-phosphate hydro-lyase (rxn02473_c0), EC 4.2.1.19
   D-erythro-imidazol-glycerol-phosphate -> H2O + imidazole acetol-phosphate  (cytosol)